Cyanoamino acid metabolism in [Clostridium] sp. 44 14 & CAG:277 (metagenomic species pangenome msp_0247)
Subsystem of Gut microbiome atlas model msp_0247, a genome-scale metabolic model of [Clostridium] sp. 44 14 & CAG:277 (metagenomic species pangenome msp_0247). It holds 5 reactions.
The model file names no subsystems; reactions are grouped by the subsystem or pathway that their identifiers have in BiGG, VMH, KEGG or MetaCyc, so a group may be only a fragment of its pathway.

1. gamma-Amino-gamma-cyanobutanoate aminohydrolase (rxn01377), EC 3.5.5.1
   NH3 + L-Glutamate => 2 H2O + H+ + 4-Amino-4-cyanobutanoic acid  (cytosol)

2. amygdalin beta-glucosidase (rxn02139), EC 3.2.1.117
   H2O + (R)-Amygdalin => D-Glucose + (R)-Prunasin  (cytosol)

3. (R)-Prunasin beta-D-glucohydrolase (rxn01860), EC 3.2.1.118
   H2O + (R)-Prunasin => D-Glucose + Mandelonitrile  (cytosol)

4. alpha-Aminopropiononitrile aminohydrolase (rxn02525), EC 3.5.5.1
   NH3 + Alanine => 2 H2O + H+ + alpha-Aminopropiononitrile  (cytosol)

5. nitrilase (rxn09519), EC 3.5.5.1
   NH3 + L-Alanine => 2 H2O + H+ + alpha-Aminopropiononitrile  (cytosol)